Mannan Metabolism in an organism or community that the file does not name
Subsystem of SRR9275370.asm1 (Gibbons-Lab/2021_microbiome_course_data), a genome-scale metabolic model of an organism or community that the file does not name. It holds 4 reactions and 1 gene.
The model file names no subsystems; reactions are grouped by the subsystem or pathway that their identifiers have in BiGG, VMH, KEGG or MetaCyc, so a group may be only a fragment of its pathway.

reaction | equation | compartment | EC | gene rule | PMID
GALMAN4: Hydrolysis of galactomannan | Galactomannan(n=4 repeat units mannose, alpha-1,4 man) + 3 H2O -> D-Galactose + 3 D-Mannose | cytosol | - | k141_64_6 | -
GALMAN6: Hydrolysis of galactomannan | Galactomannan(n=6 repeat units mannose, alpha-1,4 man) + 5 H2O -> 2 D-Galactose + 4 D-Mannose | cytosol | - | k141_64_6 | -
MANA2: Mannase | H2O + Mannotriose (beta-1,4) -> D-Mannose + Mannobiose (beta-1,4) | cytosol | - | - | -
MANA1: Mannase | H2O + Mannobiose (beta-1,4) -> 2 D-Mannose | cytosol | - | - | -